Path2Models BMID000000141757: Alanine, aspartate and glutamate metabolism
Organism: Lactobacillus salivarius (strain UCC118)
26 reactions and 39 genes.
The model assigns no subsystems; reactions are grouped by the KEGG pathway of their KEGG reaction, so a group may be only a fragment of its pathway. Arrows are two-way because the pipeline did not curate directions.

- H2O + L-glutamine zwitterion + 5-phosphoribosyl diphosphate ⇌ diphosphate(3-) + 5-phosphonato-D-ribosylaminium(1-) + L-glutamate in the intracellular. 5-phosphoribosylamine:diphosphate phospho-alpha-D-ribosyltransferase (glutamate-amidating) (EC 2.4.2.14), encoded by LSL_0667 or MetaCyc_GJDJ_739_MONOMER. KEGG R01072.
- H2O + 2 ATP + L-glutamine zwitterion + bicarbonate ⇌ 2 H(+) + carbamoyl phosphate(2-) + 2 ADP + L-glutamate + phosphate in the intracellular. hydrogen-carbonate:L-glutamine amido-ligase (ADP-forming, carbamate-phosphorylating) (EC 6.3.5.5), encoded by LSL_0192 or LSL_0193 or LSL_0829 or MetaCyc_GJDJ_213_MONOMER or MetaCyc_GJDJ_214_MONOMER or MetaCyc_GJDJ_905_MONOMER. KEGG R00575.
- H(+) + N-carbamoyl-L-aspartate(2-) + phosphate ⇌ carbamoyl phosphate(2-) + L-aspartate(1-) in the intracellular. carbamoyl-phosphate:L-aspartate carbamoyltransferase (EC 2.1.3.2), encoded by LSL_0190 or MetaCyc_GJDJ_211_MONOMER. KEGG R01397.
- H(+) + IMP(2-) + L-aspartate(1-) + GTP ⇌ 2 H(+) + GDP(2-) + N(6)-(1,2-dicarboxylatoethyl)-AMP(4-) + phosphate in the intracellular. IMP:L-aspartate ligase (GDP-forming) (EC 6.3.4.4), encoded by LSL_1724 or MetaCyc_GJDJ_1833_MONOMER. KEGG R01135.
- AMP + fumarate(2-) ⇌ N(6)-(1,2-dicarboxylatoethyl)-AMP(4-) in the intracellular. N6-(1,2-dicarboxyethyl)AMP AMP-lyase (fumarate-forming) (EC 4.3.2.2), encoded by LSL_0517 or MetaCyc_GJDJ_585_MONOMER. KEGG R01083.
- H(+) + diphosphate(3-) + AMP + L-asparagine zwitterion ⇌ NH4(+) + ATP + L-aspartate(1-) in the intracellular. L-aspartate:ammonia ligase (AMP-forming) (EC 6.3.1.1, 6.3.5.4), encoded by LSL_1033 or LSL_0012 or LSL_1219 or MetaCyc_GJDJ_13_MONOMER or MetaCyc_GJDJ_1111_MONOMER. KEGG R00483.
- H2O + ATP + L-glutamine zwitterion + L-aspartate(1-) ⇌ H(+) + diphosphate(3-) + AMP + L-asparagine zwitterion + L-glutamate in the intracellular. L-aspartate:L-glutamine amido-ligase (AMP-forming) (EC 6.3.5.4), encoded by LSL_0012 or LSL_1033 or LSL_1219 or MetaCyc_GJDJ_13_MONOMER. KEGG R00578.
- NH4(+) + L-aspartate(1-) ⇌ L-asparagine zwitterion + H2O in the intracellular. L-Asparagine amidohydrolase (EC 3.5.1.1, 3.5.1.38, 3.5.5.4), encoded by LSL_1219 or LSL_0012 or LSL_1033 or MetaCyc_GJDJ_1300_MONOMER. KEGG R00485.
- H2O + NADP(+) + L-glutamate ⇌ H(+) + NH4(+) + 2-oxoglutarate + NADPH in the intracellular. L-Glutamate:NADP+ oxidoreductase (deaminating) (EC 1.4.1.13, 1.4.1.2, 1.4.1.3, 1.4.1.4), encoded by LSL_1297 or MetaCyc_GJDJ_1385_MONOMER. KEGG R00248.
- H2O + NAD(+) + L-glutamate ⇌ H(+) + NADH(2-) + NH4(+) + 2-oxoglutarate in the intracellular. L-glutamate:NAD+ oxidoreductase (deaminating) (EC 1.4.1.2, 1.4.1.3, 1.4.1.4), encoded by LSL_1297. KEGG R00243.
- H(+) + NADH(2-) + 2-oxoglutarate + L-glutamine zwitterion ⇌ NAD(+) + 2 L-glutamate in the intracellular. L-glutamate:NAD+ oxidoreductase (transaminating) (EC 1.4.1.14), encoded by LSL_1297 or LSL_0012. KEGG R00093.
- H(+) + L-glutamine zwitterion + ADP + phosphate ⇌ NH4(+) + ATP + L-glutamate in the intracellular. L-Glutamate:ammonia ligase (ADP-forming) (EC 6.3.1.2), encoded by LSL_0558 or MetaCyc_GJDJ_627_MONOMER. KEGG R00253.
- L-glutamine zwitterion + beta-D-fructofuranose 6-phosphate(2-) ⇌ 2-ammonio-2-deoxy-D-glucopyranose 6-phosphate(1-) + L-glutamate in the intracellular. L-glutamine:D-fructose-6-phosphate isomerase (deaminating) (EC 2.6.1.16), encoded by LSL_1627 or LSL_0203 or LSL_1465 or MetaCyc_GJDJ_1730_MONOMER. KEGG R00768.
- H2O + L-glutamine zwitterion ⇌ NH4(+) + L-glutamate in the intracellular. L-Glutamine amidohydrolase (EC 1.4.1.13, 1.4.7.1, 3.5.1.2, 3.5.1.38, 4.3.3.6, 6.3.5.4, 6.3.5.5), encoded by LSL_0558 or MetaCyc_GJDJ_13_MONOMER or MetaCyc_GJDJ_213_MONOMER or MetaCyc_GJDJ_214_MONOMER or MetaCyc_GJDJ_905_MONOMER. KEGG R00256.
- H(+) + 2-oxoglutarate + L-glutamine zwitterion + NADPH ⇌ NADP(+) + 2 L-glutamate in the intracellular. L-Glutamate:NADP+ oxidoreductase (transaminating) (EC 1.4.1.13), encoded by LSL_1297 or LSL_0012. KEGG R00114.
- pyruvate + L-glutamate ⇌ 2-oxoglutarate + L-alanine zwitterion in the intracellular. L-Alanine:2-oxoglutarate aminotransferase (EC 2.6.1.2), encoded by LSL_1768. KEGG R00258.
- oxaloacetate + L-glutamate ⇌ 2-oxoglutarate + L-aspartate(1-) in the intracellular. L-Aspartate:2-oxoglutarate aminotransferase (EC 2.6.1.1), encoded by MetaCyc_GJDJ_761_MONOMER. KEGG R00355.
- 4-oxobutanoate + L-glutamate ⇌ 4-aminobutanoate + 2-oxoglutarate in the intracellular. 4-aminobutanoate:2-oxoglutarate aminotransferase (EC 2.6.1.19), no gene assigned. KEGG R01648.
- D-aspartate(1-) ⇌ L-aspartate(1-) in the intracellular. aspartate racemase (EC 5.1.1.13), encoded by LSL_0018 or MetaCyc_GJDJ_20_MONOMER. KEGG R00491.
- H(+) + diphosphate(3-) + AMP + (N(omega)-L-arginino)succinate(1-) ⇌ L-citrulline zwitterion + ATP + L-aspartate(1-) in the intracellular. L-Citrulline:L-aspartate ligase (AMP-forming) (EC 6.3.4.5), encoded by LSL_0306 or MetaCyc_GJDJ_332_MONOMER. KEGG R01954.
- pyruvate + L-aspartate(1-) ⇌ L-alanine zwitterion + oxaloacetate in the intracellular. L-alanine:oxaloacetate aminotransferase (EC 2.6.1.12), encoded by LSL_1768. KEGG R00400.
- H2O + L-alanine zwitterion + NAD(+) ⇌ H(+) + NADH(2-) + NH4(+) + pyruvate in the intracellular. L-Alanine:NAD+ oxidoreductase (deaminating) (EC 1.4.1.1), encoded by LSL_1768 or MetaCyc_GJDJ_1903_MONOMER. KEGG R00396.
- 2 H(+) + NADH(2-) + succinate(2-) ⇌ 4-oxobutanoate + H2O + NAD(+) in the intracellular. Succinate-semialdehyde:NAD+ oxidoreductase (EC 1.2.1.16, 1.2.1.24), encoded by LSL_1298. KEGG R00713.
- 2 H(+) + succinate(2-) + NADPH ⇌ 4-oxobutanoate + H2O + NADP(+) in the intracellular. Succinate-semialdehyde:NADP+ oxidoreductase (EC 1.2.1.16, 1.2.1.79), encoded by LSL_1298 or MetaCyc_GJDJ_1386_MONOMER. KEGG R00714.
- pyruvate + glycine ⇌ L-alanine zwitterion + glyoxylate in the intracellular. L-Alanine:glyoxylate aminotransferase (EC 2.6.1.44), encoded by LSL_1768. KEGG R00369.
- L-argininium(1+) + fumarate(2-) ⇌ (N(omega)-L-arginino)succinate(1-) in the intracellular. 2-(Nomega-L-arginino)succinate arginine-lyase (fumarate-forming) (EC 4.3.2.1), encoded by LSL_0305 or MetaCyc_GJDJ_331_MONOMER. KEGG R01086.